Cysteine and methionine metabolism in Pseudothermotoga lettingae TMO
Subsystem of KBase model GCF_000017865.1, a genome-scale metabolic model of Pseudothermotoga lettingae TMO. It holds 16 reactions and 15 genes.
The model file names no subsystems; reactions are grouped by the subsystem or pathway that their identifiers have in BiGG, VMH, KEGG or MetaCyc, so a group may be only a fragment of its pathway.

reaction | equation | compartment | EC | gene rule | PMID
acetyl-CoA:L-serine O-acetyltransferase | Acetyl-CoA + L-Serine → CoA + O-Acetyl-L-serine | cytosol | 2.3.1.30 | TLET_RS04995 | -
O3-acetyl-L-serine:hydrogen-sulfide 2-amino-2-carboxyethyltransferase | H2S + O-Acetyl-L-serine → Acetate + L-Cysteine | cytosol | 2.5.1.47, 2.5.1.65 | TLET_RS04990 | -
O-Acetyl-L-homoserine succinate-lyase (adding cysteine) | L-Cysteine + O-Acetyl-L-homoserine ⇌ Acetate + H+ + Cystathionine | cytosol | 2.5.1.48 | TLET_RS05665 and TLET_RS02350 | -
L-Cysteine hydrogen-sulfide-lyase (deaminating; pyruvate-forming) | H2O + L-Cysteine → NH3 + Pyruvate + H+ + H2S | cytosol | 4.1.99.1, 4.4.1.1, 4.4.1.28 | TLET_RS09545 | -
S-Adenosyl-L-homocysteine homocysteinylribohydrolase | H2O + S-Adenosyl-homocysteine ⇌ Adenine + S-Ribosylhomocysteine | cytosol | 3.2.2.9 | TLET_RS03605 | -
Methylthioadenosine methylthioribohydrolase | H2O + 5-Methylthioadenosine ⇌ Adenine + 5-Methylthio-D-ribose | cytosol | 3.2.2.16, 3.2.2.9 | TLET_RS03605 | -
ATP:S5-methyl-5-thio-D-ribose 1-phosphotransferase | ATP + 5-Methylthio-D-ribose ⇌ ADP + H+ + methylthioribose-1-phosphate | cytosol | 2.7.1.100 | TLET_RS08635 | -
5-Methylthio-5-deoxy-D-ribose-1-phosphate ketol-isomerase | methylthioribose-1-phosphate ⇌ methylthioribulose-1-phosphate | cytosol | 5.3.1.23 | TLET_RS08640 and TLET_RS00340 | -
S-Methyl-5-thio-D-ribulose-1-phosphate hydro-lyase | methylthioribulose-1-phosphate → H2O + 2,3-diketo5-methylthio-1-phosphopentane | cytosol | 4.2.1.109 | - | -
O-Succinyl-L-homoserine succinate-lyase (deaminating; 2-oxobutanoate-forming) | H2O + O-Succinyl-L-homoserine → NH3 + Succinate + H+ + 2-Oxobutyrate | cytosol | 2.5.1.48, 4.3.1.- | TLET_RS05665 and TLET_RS02350 | -
S-Adenosyl-L-homocysteine hydrolase | H2O + S-Adenosyl-homocysteine ⇌ Homocysteine + Adenosine | cytosol | 3.3.1.1 | TLET_RS04495 | -
5-Methyltetrahydrofolate:L-homocysteine S-methyltransferase | Homocysteine + 5-Methyltetrahydrofolate ⇌ L-Methionine + Tetrahydrofolate | cytosol | 2.1.1.13 | TLET_RS06990 or TLET_RS06995 | -
ATP:L-methionine S-adenosyltransferase | H2O + ATP + L-Methionine → Phosphate + PPi + S-Adenosyl-L-methionine + H+ | cytosol | 2.5.1.6 | TLET_RS04010 | -
S-adenosyl-L-methionine carboxy-lyase [(5-deoxy-5-adenosyl)(3-aminopropyl)methylsulfonium-forming] | S-Adenosyl-L-methionine + H+ → CO2 + S-Adenosylmethioninamine | cytosol | 4.1.1.50 | TLET_RS03845 | -
S-Adenosylmethioninamine:putrescine 3-aminopropyltransferase | Putrescine + S-Adenosylmethioninamine → H+ + 5-Methylthioadenosine + Spermidine | cytosol | 2.5.1.16 | TLET_RS03850 | -
2-keto-4-methylthiobutyrate transamination | L-Glutamate + 4-methylthio 2-oxobutyrate → 2-Oxoglutarate + L-Methionine | cytosol | 2.6.1.5, 2.6.1.57 | - | -